Pathway: Biosynthesis of secondary metabolites - Allochromatium tepidum (part 1 of 3)
KEGG pathway atep01110
Organism: Allochromatium tepidum (Prokaryotes > Bacteria > other Gammaproteobacteria > Allochromatium)
The steps and any description are KEGG's general ones. This genome's genes are matched to them by orthology.
Class: Pathway map

Heme biosynthesis, plants and bacteria, glutamate => heme (module M00121, complete in this genome):
1. L-Glutamate <=> L-Glutamyl-tRNA(Glu). tRNA(Glu) + L-Glutamate + ATP <=> L-Glutamyl-tRNA(Glu) + Diphosphate + AMP (R05578, EC 6.1.1.17). Catalysed by glutamyl-tRNA synthetase: gltX (Atep_03880).
2. L-Glutamyl-tRNA(Glu) <=> (S)-4-Amino-5-oxopentanoate. L-Glutamyl-tRNA(Glu) + NADPH + H+ <=> (S)-4-Amino-5-oxopentanoate + tRNA(Glu) + NADP+ (R04109, EC 1.2.1.70). Catalysed by glutamyl-tRNA reductase: hemA (Atep_23140).
3. (S)-4-Amino-5-oxopentanoate <=> 5-Aminolevulinate. 5-Aminolevulinate <=> (S)-4-Amino-5-oxopentanoate (R02272, EC 5.4.3.8). Catalysed by glutamate-1-semialdehyde 2,1-aminomutase: hemL (Atep_02720).
4. 5-Aminolevulinate <=> Porphobilinogen. 2 5-Aminolevulinate <=> Porphobilinogen + 2 H2O (R00036, EC 4.2.1.24). Catalysed by porphobilinogen synthase: hemB (Atep_01010).
5. Porphobilinogen <=> Hydroxymethylbilane. 4 Porphobilinogen + H2O <=> Hydroxymethylbilane + 4 Ammonia (R00084, EC 2.5.1.61). Catalysed by hydroxymethylbilane synthase: hemC (Atep_10230).
6. Hydroxymethylbilane <=> Uroporphyrinogen III. Hydroxymethylbilane <=> Uroporphyrinogen III + H2O (R03165, EC 4.2.1.75). Catalysed by uroporphyrinogen-III synthase: Atep_10240.
7. Uroporphyrinogen III <=> Coproporphyrinogen III. Uroporphyrinogen III <=> Coproporphyrinogen III + 4 CO2 (R03197, EC 4.1.1.37). Catalysed by uroporphyrinogen decarboxylase: hemE (Atep_00580).
8. Coproporphyrinogen III <=> Protoporphyrinogen IX. Coproporphyrinogen III + Oxygen <=> Protoporphyrinogen IX + 2 CO2 + 2 H2O (R03220, EC 1.3.3.3). Catalysed by coproporphyrinogen III oxidase: hemF (Atep_06040). Alternatively: Coproporphyrinogen III + 2 S-Adenosyl-L-methionine <=> Protoporphyrinogen IX + 2 CO2 + 2 L-Methionine + 2 5'-Deoxyadenosine (R06895, EC 1.3.98.3). Catalysed by oxygen-independent coproporphyrinogen III oxidase: Atep_05830, Atep_14500, hemN (Atep_21470).
9. Protoporphyrinogen IX <=> Protoporphyrin. Protoporphyrinogen IX + 3 Oxygen <=> Protoporphyrin + 3 Hydrogen peroxide (R03222, EC 1.3.3.4). Catalysed by protoporphyrinogen/coproporphyrinogen III oxidase: Atep_19060.
10. Protoporphyrin <=> Heme. Protoporphyrin + Fe2+ <=> Heme + 2 H+ (R00310, EC 4.98.1.1). Catalysed by protoporphyrin/coproporphyrin ferrochelatase: hemH2 (Atep_00320).

Valine/isoleucine biosynthesis, pyruvate => valine / 2-oxobutanoate => isoleucine (module M00019, complete in this genome):
1. Pyruvate <=> (S)-2-Acetolactate. (S)-2-Acetolactate + CO2 <=> 2 Pyruvate (R00226, EC 2.2.1.6). Catalysed by acetolactate synthase I/II/III large subunit: ilvB-2 (Atep_25600), ilvB (Atep_29110); acetolactate synthase I/III small subunit: ilvH (Atep_29120).
2. (S)-2-Acetolactate <=> 3-Hydroxy-3-methyl-2-oxobutanoic acid (R05071, EC 1.1.1.86). Catalysed by ketol-acid reductoisomerase: ilvC (Atep_29130).
3. 3-Hydroxy-3-methyl-2-oxobutanoic acid <=> (R)-2,3-Dihydroxy-3-methylbutanoate. (R)-2,3-Dihydroxy-3-methylbutanoate + NADP+ <=> 3-Hydroxy-3-methyl-2-oxobutanoic acid + NADPH + H+ (R04440, EC 1.1.1.86). Catalysed by ketol-acid reductoisomerase: ilvC.
* Alternative to steps 2-3: (S)-2-Acetolactate => (R)-2,3-Dihydroxy-3-methylbutanoate. (R)-2,3-Dihydroxy-3-methylbutanoate + NADP+ <=> (S)-2-Acetolactate + NADPH + H+ (R04439, EC 1.1.1.86). Catalysed by ketol-acid reductoisomerase: ilvC.
4. (R)-2,3-Dihydroxy-3-methylbutanoate <=> 3-Methyl-2-oxobutanoic acid. (R)-2,3-Dihydroxy-3-methylbutanoate <=> 3-Methyl-2-oxobutanoic acid + H2O (R04441, EC 4.2.1.9). Catalysed by dihydroxy-acid dehydratase: ilvD1 (Atep_09000).
5. 3-Methyl-2-oxobutanoic acid <=> L-Valine. L-Valine + 2-Oxoglutarate <=> 3-Methyl-2-oxobutanoic acid + L-Glutamate (R01214, EC 2.6.1.42). Catalysed by branched-chain amino acid aminotransferase: ilvE (Atep_20440).
6. New starting compound: 2-Oxobutanoate <=> (S)-2-Aceto-2-hydroxybutanoate. Pyruvate + 2-Oxobutanoate <=> (S)-2-Aceto-2-hydroxybutanoate + CO2 (R08648, EC 2.2.1.6). Catalysed by acetolactate synthase I/II/III large subunit: ilvB-2, ilvB; acetolactate synthase I/III small subunit: ilvH.
7. (S)-2-Aceto-2-hydroxybutanoate <=> (R)-3-Hydroxy-3-methyl-2-oxopentanoate (R05069, EC 1.1.1.86). Catalysed by ketol-acid reductoisomerase: ilvC.
8. (R)-3-Hydroxy-3-methyl-2-oxopentanoate <=> (R)-2,3-Dihydroxy-3-methylpentanoate. (R)-2,3-Dihydroxy-3-methylpentanoate + NADP+ <=> (R)-3-Hydroxy-3-methyl-2-oxopentanoate + NADPH + H+ (R05068, EC 1.1.1.86). Catalysed by ketol-acid reductoisomerase: ilvC.
9. (R)-2,3-Dihydroxy-3-methylpentanoate <=> (S)-3-Methyl-2-oxopentanoic acid. (R)-2,3-Dihydroxy-3-methylpentanoate <=> (S)-3-Methyl-2-oxopentanoic acid + H2O (R05070, EC 4.2.1.9). Catalysed by dihydroxy-acid dehydratase: ilvD1.
10. (S)-3-Methyl-2-oxopentanoic acid <=> L-Isoleucine. L-Isoleucine + 2-Oxoglutarate <=> (S)-3-Methyl-2-oxopentanoic acid + L-Glutamate (R02199, EC 2.6.1.42). Catalysed by branched-chain amino acid aminotransferase: ilvE.

C5 isoprenoid biosynthesis, non-mevalonate pathway (module M00096, complete in this genome):
1. D-Glyceraldehyde 3-phosphate + Pyruvate <=> 1-Deoxy-D-xylulose 5-phosphate. Pyruvate + D-Glyceraldehyde 3-phosphate <=> 1-Deoxy-D-xylulose 5-phosphate + CO2 (R05636, EC 2.2.1.7). Catalysed by 1-deoxy-D-xylulose-5-phosphate synthase: dxs (Atep_03760).
2. 1-Deoxy-D-xylulose 5-phosphate <=> 2-C-Methyl-D-erythritol 4-phosphate. 2-C-Methyl-D-erythritol 4-phosphate + NADP+ <=> 1-Deoxy-D-xylulose 5-phosphate + NADPH + H+ (R05688, EC 1.1.1.267). Catalysed by 1-deoxy-D-xylulose-5-phosphate reductoisomerase: dxr (Atep_22620).
3. 2-C-Methyl-D-erythritol 4-phosphate <=> 4-(Cytidine 5'-diphospho)-2-C-methyl-D-erythritol. 2-C-Methyl-D-erythritol 4-phosphate + CTP <=> 4-(Cytidine 5'-diphospho)-2-C-methyl-D-erythritol + Diphosphate (R05633, EC 2.7.7.60). Catalysed by 2-C-methyl-D-erythritol 4-phosphate cytidylyltransferase: ispD (Atep_06810).
4. 4-(Cytidine 5'-diphospho)-2-C-methyl-D-erythritol <=> 2-Phospho-4-(cytidine 5'-diphospho)-2-C-methyl-D-erythritol. 4-(Cytidine 5'-diphospho)-2-C-methyl-D-erythritol + ATP <=> 2-Phospho-4-(cytidine 5'-diphospho)-2-C-methyl-D-erythritol + ADP (R05634, EC 2.7.1.148). Catalysed by 4-diphosphocytidyl-2-C-methyl-D-erythritol kinase: ispE (Atep_23120).
5. 2-Phospho-4-(cytidine 5'-diphospho)-2-C-methyl-D-erythritol <=> 2-C-Methyl-D-erythritol 2,4-cyclodiphosphate. 2-Phospho-4-(cytidine 5'-diphospho)-2-C-methyl-D-erythritol <=> 2-C-Methyl-D-erythritol 2,4-cyclodiphosphate + CMP (R05637, EC 4.6.1.12). Catalysed by 2-C-methyl-D-erythritol 2,4-cyclodiphosphate synthase: ispF (Atep_06820).
6. 2-C-Methyl-D-erythritol 2,4-cyclodiphosphate <=> 1-Hydroxy-2-methyl-2-butenyl 4-diphosphate. 2-C-Methyl-D-erythritol 2,4-cyclodiphosphate + 2 Reduced ferredoxin <=> 1-Hydroxy-2-methyl-2-butenyl 4-diphosphate + H2O + 2 Oxidized ferredoxin (R08689, EC 1.17.7.1). Catalysed by (E)-4-hydroxy-3-methylbut-2-enyl-diphosphate synthase: ispG (Atep_20950). Alternatively: 1-Hydroxy-2-methyl-2-butenyl 4-diphosphate + H2O + Oxidized flavodoxin <=> 2-C-Methyl-D-erythritol 2,4-cyclodiphosphate + Reduced flavodoxin (R10859, EC 1.17.7.3). Catalysed by (E)-4-hydroxy-3-methylbut-2-enyl-diphosphate synthase: ispG.
7. 1-Hydroxy-2-methyl-2-butenyl 4-diphosphate <=> Isopentenyl diphosphate. 1-Hydroxy-2-methyl-2-butenyl 4-diphosphate + 2 Reduced ferredoxin + 2 H+ <=> Isopentenyl diphosphate + 2 Oxidized ferredoxin + H2O (R05884, EC 1.17.7.4). Catalysed by 4-hydroxy-3-methylbut-2-en-1-yl diphosphate reductase: ispH (Atep_19440).
8. Isopentenyl diphosphate <=> Dimethylallyl diphosphate (R01123, EC 5.3.3.2). Catalysed by isopentenyl-diphosphate Delta-isomerase: idi (Atep_24970).

Siroheme biosynthesis, glutamyl-tRNA => siroheme (module M00846, complete in this genome):
1. L-Glutamyl-tRNA(Glu) <=> (S)-4-Amino-5-oxopentanoate. Reaction R04109 (hemA), as in step 2 of module M00121.
2. (S)-4-Amino-5-oxopentanoate <=> 5-Aminolevulinate. Reaction R02272 (hemL), as in step 3 of module M00121.
3. 5-Aminolevulinate <=> Porphobilinogen. Reaction R00036 (hemB), as in step 4 of module M00121.
4. Porphobilinogen <=> Hydroxymethylbilane. Reaction R00084 (hemC), as in step 5 of module M00121.
5. Hydroxymethylbilane <=> Uroporphyrinogen III. Reaction R03165 (Atep_10240), as in step 6 of module M00121.
6. Uroporphyrinogen III <=> Precorrin 2. 2 S-Adenosyl-L-methionine + Uroporphyrinogen III <=> 2 S-Adenosyl-L-homocysteine + Precorrin 2 (R03194, EC 2.1.1.107). Catalysed by uroporphyrin-III C-methyltransferase / precorrin-2 dehydrogenase / sirohydrochlorin ferrochelatase: cysG (Atep_25560).
7. Precorrin 2 <=> Sirohydrochlorin. Precorrin 2 + NAD+ <=> Sirohydrochlorin + NADH + H+ (R03947, EC 1.3.1.76). Catalysed by uroporphyrin-III C-methyltransferase / precorrin-2 dehydrogenase / sirohydrochlorin ferrochelatase: cysG.
8. Sirohydrochlorin <=> Siroheme. Siroheme + 2 H+ <=> Fe2+ + Sirohydrochlorin (R02864, EC 4.99.1.4). Catalysed by uroporphyrin-III C-methyltransferase / precorrin-2 dehydrogenase / sirohydrochlorin ferrochelatase: cysG.

Shikimate pathway, phosphoenolpyruvate + erythrose-4P => chorismate (module M00022, complete in this genome):
1. Phosphoenolpyruvate + D-Erythrose 4-phosphate <=> 2-Dehydro-3-deoxy-D-arabino-heptonate 7-phosphate. Phosphoenolpyruvate + D-Erythrose 4-phosphate + H2O <=> 2-Dehydro-3-deoxy-D-arabino-heptonate 7-phosphate + Orthophosphate (R01826, EC 2.5.1.54). Catalysed by 3-deoxy-7-phosphoheptulonate synthase: aroG (Atep_10090).
2. 2-Dehydro-3-deoxy-D-arabino-heptonate 7-phosphate <=> 3-Dehydroquinate. 2-Dehydro-3-deoxy-D-arabino-heptonate 7-phosphate <=> 3-Dehydroquinate + Orthophosphate (R03083, EC 4.2.3.4). Catalysed by 3-dehydroquinate synthase: aroB (Atep_00430).
3. 3-Dehydroquinate <=> 3-Dehydroshikimate. 3-Dehydroquinate <=> 3-Dehydroshikimate + H2O (R03084, EC 4.2.1.10). Catalysed by 3-dehydroquinate dehydratase II: aroQ (Atep_21960).
4. 3-Dehydroshikimate <=> Shikimate. Shikimate + NADP+ <=> 3-Dehydroshikimate + NADPH + H+ (R02413, EC 1.1.1.25). Catalysed by shikimate dehydrogenase: aroE (Atep_01020).
5. Shikimate <=> Shikimate 3-phosphate. ATP + Shikimate <=> ADP + Shikimate 3-phosphate (R02412, EC 2.7.1.71). Catalysed by shikimate kinase: aroK (Atep_00440).
6. Shikimate 3-phosphate <=> 5-O-(1-Carboxyvinyl)-3-phosphoshikimate. Phosphoenolpyruvate + Shikimate 3-phosphate <=> Orthophosphate + 5-O-(1-Carboxyvinyl)-3-phosphoshikimate (R03460, EC 2.5.1.19). Catalysed by 3-phosphoshikimate 1-carboxyvinyltransferase: Atep_15840.
7. 5-O-(1-Carboxyvinyl)-3-phosphoshikimate <=> Chorismate. 5-O-(1-Carboxyvinyl)-3-phosphoshikimate <=> Chorismate + Orthophosphate (R01714, EC 4.2.3.5). Catalysed by chorismate synthase: aroC (Atep_17680).

Tryptophan biosynthesis, chorismate => tryptophan (module M00023, complete in this genome):
1. Chorismate <=> Anthranilate. Chorismate + Ammonia <=> Anthranilate + Pyruvate + H2O (R00985, EC 4.1.3.27). Catalysed by anthranilate synthase component I: trpE (Atep_28020); anthranilate synthase component II: trpG (Atep_03410). Alternatively: Chorismate + L-Glutamine <=> Anthranilate + Pyruvate + L-Glutamate (R00986, EC 4.1.3.27). Catalysed by anthranilate synthase component I: trpE; anthranilate synthase component II: trpG.
2. Anthranilate <=> N-(5-Phospho-D-ribosyl)anthranilate. N-(5-Phospho-D-ribosyl)anthranilate + Diphosphate <=> Anthranilate + 5-Phospho-alpha-D-ribose 1-diphosphate (R01073, EC 2.4.2.18). Catalysed by anthranilate phosphoribosyltransferase: trpD (Atep_03420).
3. N-(5-Phospho-D-ribosyl)anthranilate <=> 1-(2-Carboxyphenylamino)-1-deoxy-D-ribulose 5-phosphate (R03509, EC 5.3.1.24). Catalysed by phosphoribosylanthranilate isomerase: trpF (Atep_19600).
4. 1-(2-Carboxyphenylamino)-1-deoxy-D-ribulose 5-phosphate <=> Indoleglycerol phosphate. 1-(2-Carboxyphenylamino)-1-deoxy-D-ribulose 5-phosphate <=> Indoleglycerol phosphate + CO2 + H2O (R03508, EC 4.1.1.48). Catalysed by indole-3-glycerol phosphate synthase: trpC (Atep_03430).
5. Indoleglycerol phosphate <=> L-Tryptophan. L-Serine + Indoleglycerol phosphate <=> L-Tryptophan + D-Glyceraldehyde 3-phosphate + H2O (R02722, EC 4.2.1.20). Catalysed by tryptophan synthase alpha chain: trpA (Atep_19580); tryptophan synthase beta chain: trpB_1 (Atep_19590); tryptophan synthase beta chain: trpB_2 (Atep_23560).

Lycopene biosynthesis, geranylgeranyl-PP => lycopene (module M00097, complete in this genome):
1. Geranylgeranyl diphosphate <=> Prephytoene diphosphate. 2 Geranylgeranyl diphosphate <=> Diphosphate + Prephytoene diphosphate (R02065, EC 2.5.1.32). Catalysed by 15-cis-phytoene synthase: Atep_25220.
2. Prephytoene diphosphate <=> 15-cis-Phytoene. Prephytoene diphosphate <=> Diphosphate + 15-cis-Phytoene (R04218, EC 2.5.1.32). Catalysed by 15-cis-phytoene synthase: Atep_25220.
3. 15-cis-Phytoene <=> 15,9'-dicis-Phytofluene. Reaction R09653. No gene is listed for this step.
4. 15,9'-dicis-Phytofluene <=> 9,15,9'-tricis-zeta-Carotene. Reaction R09654. No gene is listed for this step.
5. 9,15,9'-tricis-zeta-Carotene <=> 9,9'-dicis-zeta-Carotene. Reaction R09655. No gene is listed for this step.
6. 9,9'-dicis-zeta-Carotene <=> 7,9,9'-tricis-Neurosporene. Reaction R09656. No gene is listed for this step.
7. 7,9,9'-tricis-Neurosporene <=> 7,9,7',9'-tetracis-Lycopene. Reaction R09658. No gene is listed for this step.
8. 7,9,7',9'-tetracis-Lycopene <=> Lycopene. Reaction R07512. No gene is listed for this step.
9. From the product of step 2: 15-cis-Phytoene <=> all-trans-Phytofluene. 15-cis-Phytoene + Acceptor <=> all-trans-Phytofluene + Reduced acceptor (R09692, EC 1.3.99.28, 1.3.99.29, 1.3.99.31). Catalysed by phytoene desaturase: crtI (Atep_25230).
10. all-trans-Phytofluene <=> all-trans-zeta-Carotene. all-trans-Phytofluene + Acceptor <=> all-trans-zeta-Carotene + Reduced acceptor (R04787, EC 1.3.99.28, 1.3.99.29, 1.3.99.31). Catalysed by phytoene desaturase: crtI.
11. all-trans-zeta-Carotene <=> all-trans-Neurosporene. all-trans-zeta-Carotene + Reduced acceptor + Oxygen <=> all-trans-Neurosporene + 2 H2O + Acceptor (R04798, EC 1.3.99.26, 1.3.99.28, 1.3.99.31). Catalysed by phytoene desaturase: crtI.
12. all-trans-Neurosporene <=> Lycopene. all-trans-Neurosporene + Reduced acceptor + Oxygen <=> Lycopene + Acceptor + 2 H2O (R04800, EC 1.3.99.26, 1.3.99.31). Catalysed by phytoene desaturase: crtI.

Spirilloxanthin biosynthesis, bacteria, lycopene => spirilloxanthin (module M01039, complete in this genome):
1. Lycopene <=> 1-Hydroxy-1,2-dihydrolycopene. Lycopene + H2O <=> 1-Hydroxy-1,2-dihydrolycopene (R07519, EC 4.2.1.131). Catalysed by carotenoid 1,2-hydratase: Atep_25200.
2. 1-Hydroxy-1,2-dihydrolycopene <=> 3,4-Dehydrorhodopin. 1-Hydroxy-1,2-dihydrolycopene + Acceptor <=> 3,4-Dehydrorhodopin + Reduced acceptor (R07520, EC 1.3.99.27). Catalysed by 1-hydroxycarotenoid 3,4-desaturase: Atep_25190.
3. 3,4-Dehydrorhodopin <=> Anhydrorhodovibrin. 3,4-Dehydrorhodopin + S-Adenosyl-L-methionine <=> Anhydrorhodovibrin + S-Adenosyl-L-homocysteine (R07521, EC 2.1.1.210). Catalysed by demethylspheroidene O-methyltransferase: Atep_25170.
4. Anhydrorhodovibrin <=> Rhodovibrin. Anhydrorhodovibrin + H2O <=> Rhodovibrin (R07522, EC 4.2.1.131). Catalysed by carotenoid 1,2-hydratase: Atep_25200.
5. Rhodovibrin <=> Hydroxyspirilloxanthin (R07523, EC 1.3.99.27). Catalysed by 1-hydroxycarotenoid 3,4-desaturase: Atep_25190.
6. Hydroxyspirilloxanthin <=> Spirilloxanthin. Hydroxyspirilloxanthin + S-Adenosyl-L-methionine <=> Spirilloxanthin + S-Adenosyl-L-homocysteine (R07524, EC 2.1.1.210). Catalysed by demethylspheroidene O-methyltransferase: Atep_25170.

Pantothenate biosynthesis, valine/L-aspartate => pantothenate (module M00119, complete in this genome):
1. L-Valine <=> 3-Methyl-2-oxobutanoic acid. Reaction R01214 (ilvE), as in step 5 of module M00019.
2. 3-Methyl-2-oxobutanoic acid <=> 2-Dehydropantoate. 5,10-Methylenetetrahydrofolate + 3-Methyl-2-oxobutanoic acid + H2O <=> Tetrahydrofolate + 2-Dehydropantoate (R01226, EC 2.1.2.11). Catalysed by 3-methyl-2-oxobutanoate hydroxymethyltransferase: panB (Atep_27260).
3. 2-Dehydropantoate <=> (R)-Pantoate. (R)-Pantoate + NADP+ <=> 2-Dehydropantoate + NADPH + H+ (R02472, EC 1.1.1.169). Catalysed by 2-dehydropantoate 2-reductase: Atep_24180.
4. New starting compound: L-Aspartate <=> beta-Alanine. L-Aspartate <=> beta-Alanine + CO2 (R00489, EC 4.1.1.11). Catalysed by aspartate 1-decarboxylase: panD (Atep_27240).
5. (R)-Pantoate + beta-Alanine <=> Pantothenate. ATP + (R)-Pantoate + beta-Alanine <=> AMP + Diphosphate + Pantothenate (R02473, EC 6.3.2.1). Catalysed by pantoate--beta-alanine ligase: panC (Atep_27250).

Leucine biosynthesis, 2-oxoisovalerate => 2-oxoisocaproate (module M00432, complete in this genome):
1. 3-Methyl-2-oxobutanoic acid + Acetyl-CoA <=> alpha-Isopropylmalate. alpha-Isopropylmalate + CoA <=> Acetyl-CoA + 3-Methyl-2-oxobutanoic acid + H2O (R01213, EC 2.3.3.13). Catalysed by 2-isopropylmalate synthase: leuA-2 (Atep_08640), leuA_2 (Atep_18590).
2. alpha-Isopropylmalate <=> (2R,3S)-3-Isopropylmalate. alpha-Isopropylmalate <=> 2-Isopropylmaleate + H2O (R03968, EC 4.2.1.33). Catalysed by 3-isopropylmalate/(R)-2-methylmalate dehydratase large subunit: leuC (Atep_19680); 3-isopropylmalate/(R)-2-methylmalate dehydratase small subunit: leuD (Atep_19670). Then: (2R,3S)-3-Isopropylmalate <=> 2-Isopropylmaleate + H2O (R04001, EC 4.2.1.33). Catalysed by 3-isopropylmalate/(R)-2-methylmalate dehydratase large subunit: leuC; 3-isopropylmalate/(R)-2-methylmalate dehydratase small subunit: leuD.
3. (2R,3S)-3-Isopropylmalate => 4-Methyl-2-oxopentanoate. (2R,3S)-3-Isopropylmalate + NAD+ <=> (2S)-2-Isopropyl-3-oxosuccinate + NADH + H+ (R04426, EC 1.1.1.85). Catalysed by 3-isopropylmalate dehydrogenase: leuB (Atep_19640). Then: 4-Methyl-2-oxopentanoate + CO2 <=> (2S)-2-Isopropyl-3-oxosuccinate (R01652). Non-enzymatic.

dTDP-L-Rha biosynthesis, Glc-1P => dTDP-L-Rha (module M00793, complete in this genome):
1. D-Glucose 1-phosphate <=> dTDP-glucose. dTTP + D-Glucose 1-phosphate <=> Diphosphate + dTDP-glucose (R02328, EC 2.7.7.24). Catalysed by glucose-1-phosphate thymidylyltransferase: rmlA (Atep_26910).
2. dTDP-glucose <=> dTDP-4-oxo-6-deoxy-D-glucose. dTDP-glucose <=> dTDP-4-oxo-6-deoxy-D-glucose + H2O (R06513, EC 4.2.1.46). Catalysed by dTDP-glucose 4,6-dehydratase: rfbB (Atep_26900).
3. dTDP-4-oxo-6-deoxy-D-glucose <=> dTDP-4-dehydro-beta-L-rhamnose (R06514, EC 5.1.3.13). Catalysed by dTDP-4-dehydrorhamnose 3,5-epimerase: rmlC_1 (Atep_19840), rmlC_2 (Atep_26920).
4. dTDP-4-dehydro-beta-L-rhamnose <=> dTDP-L-rhamnose. dTDP-L-rhamnose + NADP+ <=> dTDP-4-dehydro-beta-L-rhamnose + NADPH + H+ (R02777, EC 1.1.1.133). Catalysed by dTDP-4-dehydrorhamnose reductase: rfbD (Atep_26930).

C10-C20 isoprenoid biosynthesis, bacteria (module M00364, complete in this genome):
1. Dimethylallyl diphosphate + Isopentenyl diphosphate <=> Geranyl diphosphate. Dimethylallyl diphosphate + Isopentenyl diphosphate <=> Diphosphate + Geranyl diphosphate (R01658, EC 2.5.1.1). Catalysed by geranylgeranyl diphosphate synthase, type II: ispA (Atep_04810), Atep_25180.
2. Geranyl diphosphate + Isopentenyl diphosphate <=> trans,trans-Farnesyl diphosphate. Geranyl diphosphate + Isopentenyl diphosphate <=> Diphosphate + trans,trans-Farnesyl diphosphate (R02003, EC 2.5.1.10). Catalysed by geranylgeranyl diphosphate synthase, type II: ispA, Atep_25180.
3. trans,trans-Farnesyl diphosphate + Isopentenyl diphosphate <=> Geranylgeranyl diphosphate. trans,trans-Farnesyl diphosphate + Isopentenyl diphosphate <=> Diphosphate + Geranylgeranyl diphosphate (R02061, EC 2.5.1.29). Catalysed by geranylgeranyl diphosphate synthase, type II: ispA, Atep_25180.

Histidine biosynthesis, PRPP => histidine (module M00026, partly present):
1. 5-Phospho-alpha-D-ribose 1-diphosphate <=> 1-(5-Phospho-D-ribosyl)-ATP. 1-(5-Phospho-D-ribosyl)-ATP + Diphosphate <=> ATP + 5-Phospho-alpha-D-ribose 1-diphosphate (R01071, EC 2.4.2.17). Catalysed by ATP phosphoribosyltransferase: hisG (Atep_25920); ATP phosphoribosyltransferase regulatory subunit: hisZ (Atep_18170).
2. 1-(5-Phospho-D-ribosyl)-ATP <=> Phosphoribosyl-AMP. 1-(5-Phospho-D-ribosyl)-ATP + H2O <=> Phosphoribosyl-AMP + Diphosphate (R04035, EC 3.6.1.31). Catalysed by phosphoribosyl-ATP pyrophosphohydrolase: hisE (Atep_24700).
3. Phosphoribosyl-AMP <=> 5-(5-Phospho-D-ribosylaminoformimino)-1-(5-phosphoribosyl)-imidazole-4-carboxamide. Reaction R04037. No gene is listed for this step.
4. 5-(5-Phospho-D-ribosylaminoformimino)-1-(5-phosphoribosyl)-imidazole-4-carboxamide <=> N-(5'-Phospho-D-1'-ribulosylformimino)-5-amino-1-(5''-phospho-D-ribosyl)-4-imidazolecarboxamide (R04640, EC 5.3.1.16). Catalysed by phosphoribosylformimino-5-aminoimidazole carboxamide ribotide isomerase: Atep_24710.
5. N-(5'-Phospho-D-1'-ribulosylformimino)-5-amino-1-(5''-phospho-D-ribosyl)-4-imidazolecarboxamide <=> D-erythro-1-(Imidazol-4-yl)glycerol 3-phosphate. N-(5'-Phospho-D-1'-ribulosylformimino)-5-amino-1-(5''-phospho-D-ribosyl)-4-imidazolecarboxamide + L-Glutamine <=> D-erythro-1-(Imidazol-4-yl)glycerol 3-phosphate + 1-(5'-Phosphoribosyl)-5-amino-4-imidazolecarboxamide + L-Glutamate (R04558, EC 4.3.2.10). Catalysed by imidazole glycerol-phosphate synthase: Atep_13830; imidazole glycerol-phosphate synthase subunit HisF: Atep_11290.
6. D-erythro-1-(Imidazol-4-yl)glycerol 3-phosphate <=> 3-(Imidazol-4-yl)-2-oxopropyl phosphate. D-erythro-1-(Imidazol-4-yl)glycerol 3-phosphate <=> 3-(Imidazol-4-yl)-2-oxopropyl phosphate + H2O (R03457, EC 4.2.1.19). Catalysed by imidazoleglycerol-phosphate dehydratase: hisB (Atep_24720).
7. 3-(Imidazol-4-yl)-2-oxopropyl phosphate <=> L-Histidinol phosphate. L-Histidinol phosphate + 2-Oxoglutarate <=> 3-(Imidazol-4-yl)-2-oxopropyl phosphate + L-Glutamate (R03243, EC 2.6.1.9). Catalysed by histidinol-phosphate aminotransferase: hisC2 (Atep_12160), hisC1 (Atep_25900).
8. L-Histidinol phosphate <=> L-Histidinol. L-Histidinol phosphate + H2O <=> L-Histidinol + Orthophosphate (R03013, EC 3.1.3.15). Catalysed by histidinol-phosphatase: Atep_02870.
9. L-Histidinol <=> L-Histidinal. L-Histidinol + NAD+ <=> L-Histidinal + NADH + H+ (R03012, EC 1.1.1.23). Catalysed by histidinol dehydrogenase: hisD (Atep_25910).
10. L-Histidinal <=> L-Histidine. L-Histidinal + H2O + NAD+ <=> L-Histidine + NADH + H+ (R01163, EC 1.1.1.23). Catalysed by histidinol dehydrogenase: hisD.

Menaquinone biosynthesis, chorismate (+ polyprenyl-PP) => menaquinol (module M00116, partly present):
1. Chorismate <=> Isochorismate (R01717, EC 5.4.4.2). Catalysed by menaquinone-specific isochorismate synthase: Atep_23630.
2. Isochorismate <=> 2-Succinyl-5-enolpyruvyl-6-hydroxy-3-cyclohexene-1-carboxylate. Isochorismate + 2-Oxoglutarate <=> 2-Succinyl-5-enolpyruvyl-6-hydroxy-3-cyclohexene-1-carboxylate + CO2 (R08165, EC 2.2.1.9). Catalysed by 2-succinyl-5-enolpyruvyl-6-hydroxy-3-cyclohexene-1-carboxylate synthase: menD (Atep_23640).
3. 2-Succinyl-5-enolpyruvyl-6-hydroxy-3-cyclohexene-1-carboxylate <=> (1R,6R)-6-Hydroxy-2-succinylcyclohexa-2,4-diene-1-carboxylate. 2-Succinyl-5-enolpyruvyl-6-hydroxy-3-cyclohexene-1-carboxylate <=> (1R,6R)-6-Hydroxy-2-succinylcyclohexa-2,4-diene-1-carboxylate + Pyruvate (R08166, EC 4.2.99.20). Catalysed by 2-succinyl-6-hydroxy-2,4-cyclohexadiene-1-carboxylate synthase: Atep_04790.
4. (1R,6R)-6-Hydroxy-2-succinylcyclohexa-2,4-diene-1-carboxylate <=> 2-Succinylbenzoate. 2-Succinylbenzoate + H2O <=> (1R,6R)-6-Hydroxy-2-succinylcyclohexa-2,4-diene-1-carboxylate (R04031, EC 4.2.1.113). Catalysed by o-succinylbenzoate synthase: Atep_23710.
5. 2-Succinylbenzoate <=> 2-Succinylbenzoyl-CoA. ATP + 2-Succinylbenzoate + CoA <=> AMP + Diphosphate + 2-Succinylbenzoyl-CoA (R04030, EC 6.2.1.26). Catalysed by o-succinylbenzoate---CoA ligase: Atep_05850.
6. 2-Succinylbenzoyl-CoA <=> 1,4-Dihydroxy-2-naphthoyl-CoA. 2-Succinylbenzoyl-CoA <=> 1,4-Dihydroxy-2-naphthoyl-CoA + H2O (R07263, EC 4.1.3.36). Catalysed by naphthoate synthase: menB (Atep_23690).
7. 1,4-Dihydroxy-2-naphthoyl-CoA <=> 1,4-Dihydroxy-2-naphthoate. 1,4-Dihydroxy-2-naphthoyl-CoA + H2O <=> 1,4-Dihydroxy-2-naphthoate + CoA (R07262, EC 3.1.2.28). Catalysed by 1,4-dihydroxy-2-naphthoyl-CoA hydrolase: Atep_16200.
8. 1,4-Dihydroxy-2-naphthoate + all-trans-Polyprenyl diphosphate <=> Demethylmenaquinol. all-trans-Polyprenyl diphosphate + 1,4-Dihydroxy-2-naphthoate <=> Demethylmenaquinol + Diphosphate + CO2 (R10757, EC 2.5.1.74). Catalysed by 1,4-dihydroxy-2-naphthoate polyprenyltransferase: menA (Atep_23700).
9. Demethylmenaquinol <=> Menaquinol. Demethylmenaquinol + S-Adenosyl-L-methionine <=> Menaquinol + S-Adenosyl-L-homocysteine (R09736, EC 2.1.1.163). Catalysed by demethylmenaquinone methyltransferase / 2-methoxy-6-polyprenyl-1,4-benzoquinol methylase: ubiE (Atep_27620).

Riboflavin biosynthesis, plants and bacteria, GTP => riboflavin/FMN/FAD (module M00125, partly present):
1. GTP <=> 2,5-Diamino-6-(5-phospho-D-ribosylamino)pyrimidin-4(3H)-one. GTP + 4 H2O <=> Formate + 2,5-Diamino-6-(5-phospho-D-ribosylamino)pyrimidin-4(3H)-one + 2 Orthophosphate (R00425, EC 3.5.4.25). Catalysed by 3,4-dihydroxy 2-butanone 4-phosphate synthase / GTP cyclohydrolase II: ribB (Atep_20040).
2. 2,5-Diamino-6-(5-phospho-D-ribosylamino)pyrimidin-4(3H)-one <=> 5-Amino-6-(5'-phosphoribosylamino)uracil. 2,5-Diamino-6-(5-phospho-D-ribosylamino)pyrimidin-4(3H)-one + H2O <=> 5-Amino-6-(5'-phosphoribosylamino)uracil + Ammonia (R03459, EC 3.5.4.26). Catalysed by diaminohydroxyphosphoribosylaminopyrimidine deaminase / 5-amino-6-(5-phosphoribosylamino)uracil reductase: ribD (Atep_20060).
3. 5-Amino-6-(5'-phosphoribosylamino)uracil <=> 5-Amino-6-(5'-phospho-D-ribitylamino)uracil. 5-Amino-6-(5'-phospho-D-ribitylamino)uracil + NADP+ <=> 5-Amino-6-(5'-phosphoribosylamino)uracil + NADPH + H+ (R03458, EC 1.1.1.193). Catalysed by diaminohydroxyphosphoribosylaminopyrimidine deaminase / 5-amino-6-(5-phosphoribosylamino)uracil reductase: ribD.
4. 5-Amino-6-(5'-phospho-D-ribitylamino)uracil <=> 5-Amino-6-(1-D-ribitylamino)uracil. Reaction R07280. No gene is listed for this step.
5. New starting compound: D-Ribulose 5-phosphate <=> L-3,4-Dihydroxybutan-2-one 4-phosphate. D-Ribulose 5-phosphate <=> L-3,4-Dihydroxybutan-2-one 4-phosphate + Formate (R07281, EC 4.1.99.12). Catalysed by 3,4-dihydroxy 2-butanone 4-phosphate synthase / GTP cyclohydrolase II: ribB.
6. 5-Amino-6-(1-D-ribitylamino)uracil + L-3,4-Dihydroxybutan-2-one 4-phosphate <=> 6,7-Dimethyl-8-(D-ribityl)lumazine. 5-Amino-6-(1-D-ribitylamino)uracil + L-3,4-Dihydroxybutan-2-one 4-phosphate <=> 6,7-Dimethyl-8-(D-ribityl)lumazine + 2 H2O + Orthophosphate (R04457, EC 2.5.1.78). Catalysed by 6,7-dimethyl-8-ribityllumazine synthase: ribH (Atep_20030).
7. 6,7-Dimethyl-8-(D-ribityl)lumazine <=> Riboflavin. 2 6,7-Dimethyl-8-(D-ribityl)lumazine <=> Riboflavin + 5-Amino-6-(1-D-ribitylamino)uracil (R00066, EC 2.5.1.9). Catalysed by riboflavin synthase: ribC (Atep_20050).
8. Riboflavin <=> FMN. ATP + Riboflavin <=> ADP + FMN (R00549, EC 2.7.1.26). Catalysed by riboflavin kinase / FMN adenylyltransferase: Atep_13940.
9. FMN <=> FAD. ATP + FMN <=> Diphosphate + FAD (R00161, EC 2.7.7.2). Catalysed by riboflavin kinase / FMN adenylyltransferase: Atep_13940.

Ubiquinone biosynthesis, prokaryotes, chorismate (+ polyprenyl-PP) => ubiquinol (module M00117, partly present):
1. Chorismate <=> 4-Hydroxybenzoate. Reaction R01302. No gene is listed for this step.
